One subsystem of ModelinRefCondition_biliverd (SystemsBioinformatics/cbmpy), a genome-scale metabolic model of an organism or community that the file does not name: 22 reactions.
The model file names no subsystems; reactions are grouped by the subsystem or pathway that their identifiers have in BiGG, VMH, KEGG or MetaCyc, so a group may be only a fragment of its pathway.

1. Glucokinase
   ATP + D-Glucose → ADP + H+ + D-Glucose 6-phosphate  (cytosol)

2. enolase, EC 4.2.1.11
   D-Glycerate 2-phosphate ⇌ H2O + Phosphoenolpyruvate  (cytosol)

3. pyruvate kinase, EC 2.7.1.40
   ADP + H+ + Phosphoenolpyruvate → ATP + Pyruvate  (cytosol)

4. pyruvate dehydrogenase, EC 1.2.1, 1.2.1.51, 1.2.4.1
   NAD+ + CoA + Pyruvate → NADH + CO2 + Acetyl-CoA  (cytosol)

5. phosphoenolpyruvate synthase, EC 2.7.9.2
   ATP + H2O + Pyruvate → 2 H+ + Phosphate + AMP + Phosphoenolpyruvate  (cytosol)

6. Pyruvate-ferredoxin oxidoreductase, EC 1.2.7.1, 1.2.7.11
   CoA + Pyruvate + 2 Oxidized ferredoxin → H+ + CO2 + Acetyl-CoA + 2 Reduced ferredoxin  (cytosol)

7. phosphoglycerate mutase, EC 5.4.2.1, 5.4.2.11, 5.4.2.12
   D-Glycerate 2-phosphate ⇌ 3-Phospho-D-glycerate  (cytosol)

8. phosphoglycerate kinase, EC 2.7.2.3
   ATP + 3-Phospho-D-glycerate ⇌ ADP + 3-Phospho-D-glyceroyl phosphate  (cytosol)

9. glyceraldehyde-3-phosphate dehydrogenase (NAD(P)+) (phosphorylating), EC 1.2.1.13, 1.2.1.59
   H+ + NADPH + 3-Phospho-D-glyceroyl phosphate → NADP+ + Phosphate + Glyceraldehyde 3-phosphate  (cytosol)

10. triose-phosphate isomerase, EC 5.3.1.1
   Dihydroxyacetone phosphate ⇌ Glyceraldehyde 3-phosphate  (cytosol)

11. fructose-bisphosphate aldolase, EC 4.1.2.13
   D-Fructose 1,6-bisphosphate ⇌ Glyceraldehyde 3-phosphate + Dihydroxyacetone phosphate  (cytosol)

12. Diphosphoglyceromutase, EC 5.4.2.4
   3-Phospho-D-glyceroyl phosphate ⇌ H+ + 2,3-Disphospho-D-glycerate  (cytosol)

13. hexokinase (D-glucose_ATP), EC 2.7.1.1, 2.7.1.2
   ATP + D-Glucose → ADP + D-Glucose 6-phosphate + H+  (cytosol)

14. Glucose-6-phosphate isomerase, EC 5.3.1.9
   D-Glucose 6-phosphate ⇌ D-Fructose 6-phosphate  (cytosol)

15. Phosphofructokinase, EC 2.7.1.11
   ATP + D-Fructose 6-phosphate → ADP + H+ + D-Fructose 1,6-bisphosphate  (cytosol)

16. fructose-bisphosphatase, EC 3.1.3.11
   H2O + D-Fructose 1,6-bisphosphate → Phosphate + D-Fructose 6-phosphate  (cytosol)

17. alcohol dehydrogenase (ethanol, NADP), EC 1.1.1.1, 1.1.1.184, 1.1.1.2
   NADP+ + Ethanol ⇌ H+ + NADPH + Acetaldehyde  (cytosol)

18. glycogen phosphorylase
   Phosphate + Glycogen → D-Glucose 1-phosphate  (cytosol)

19. glucose-1-phosphate adenylyltransferase, EC 2.7.7.27
   ATP + H+ + D-Glucose 1-phosphate → Diphosphate + ADPglucose  (cytosol)

20. glycogen synthase (ADPGlc), EC 2.4.1.21
   ADPglucose → ADP + H+ + Glycogen  (cytosol)

21. 1,4-alpha-glucan branching enzyme (glycogen -> bglycogen), EC 2.4.1.18
   Glycogen → branching glycogen  (cytosol)

22. glycogen phosphorylase, EC 2.4.1.1
   Phosphate + branching glycogen → D-Glucose 1-phosphate  (cytosol)

Subsystem: Glycolysis / Gluconeogenesis